blankName (saracardoso/Metabolic_Models): Transport reactions (part 19 of 21)
Organism: Homo sapiens
4034 reactions and 586 genes.

3590. MAR06368
   deoxycytidine [cytosol] <-> deoxycytidine [extracellular]
   Genes: SLC29A1 or SLC29A2
   Evidence: PMID 12838422, 12006583, 14747464, 16595656, 17187757, 17279066, 7479738

3591. MAR06364
   deoxycytidine [extracellular] + 2 Na+ [extracellular] -> deoxycytidine [cytosol] + 2 Na+ [cytosol]
   Genes: SLC28A3
   Evidence: PMID 12856181 Closed in the default model.

3592. MAR08475
   deoxycytidine [cytosol] <-> deoxycytidine [mitochondria]
   Genes: SLC29A1 or SLC29A2
   Evidence: PMID 12838422, 12006583, 14747464, 16595656, 17187757, 17279066, 7479738

3593. MAR08476
   deoxycytidine [cytosol] <-> deoxycytidine [nucleus]
   Genes: SLC29A1 or SLC29A2
   Evidence: PMID 12838422, 12006583, 14747464, 16595656, 17187757, 17279066, 7479738

3594. MAR05041
   deoxyguanosine [extracellular] + Na+ [extracellular] -> deoxyguanosine [cytosol] + Na+ [cytosol]
   Genes: SLC28A2
   Evidence: PMID 12856181, 10772724 Closed in the default model.

3595. MAR06366
   deoxyguanosine [cytosol] <-> deoxyguanosine [extracellular]
   Genes: SLC29A1 or SLC29A2
   Evidence: PMID 12838422, 12006583, 14747464, 16595656, 17187757, 17279066, 7479738

3596. MAR06359
   deoxyguanosine [extracellular] + 2 Na+ [extracellular] -> deoxyguanosine [cytosol] + 2 Na+ [cytosol]
   Genes: SLC28A3
   Evidence: PMID 12856181 Closed in the default model.

3597. MAR04997
   deoxyguanosine [cytosol] -> deoxyguanosine [mitochondria]
   Genes: SLC29A1 or SLC29A2
   Evidence: PMID 12006583, 16595656, 17187757, 3566277

3598. MAR05444
   ATP [cytosol] + H2O [cytosol] + S-glutathionyl-2-4-dinitrobenzene [cytosol] -> ADP [cytosol] + H+ [cytosol] + Pi [cytosol] + S-glutathionyl-2-4-dinitrobenzene [extracellular]
   Genes: ABCC5 Closed in the default model.

3599. MAR05445
   ATP [cytosol] + H2O [cytosol] + S-glutathionyl-ethacrynic acid [cytosol] -> ADP [cytosol] + H+ [cytosol] + Pi [cytosol] + S-glutathionyl-ethacrynic acid [extracellular]
   Genes: ABCC5 Closed in the default model.

3600. MAR05987
   Fe2+ [extracellular] + H+ [extracellular] -> Fe2+ [cytosol] + H+ [cytosol]
   Genes: SLC11A1 or SLC11A2 or SLC40A1
   Evidence: PMID 14530970

3601. MAR09197
   Fe2+ [cytosol] -> Fe2+ [extracellular]
   Genes: SLC40A1

3602. MAR05420
   Fe2+ [cytosol] -> Fe2+ [mitochondria]
   Genes: SLC25A37 or SLC25A28

3603. Transport of Iron (Fe2+), Mitochondrial
   Fe2+ [cytosol] + H+ [inner mitochondria] -> Fe2+ [mitochondria] + H+ [mitochondria]
   Evidence: PMID 10383398, 12755454 Closed in the default model.

3604. MAR05989
   H+ [extracellular] + zinc [extracellular] -> H+ [cytosol] + zinc [cytosol]
   Genes: SLC7A6 or SLC39A14 or SLC11A2 or SLC39A8 or SLC39A5 or SLC39A6 or SLC39A3 or SLC39A1 or SLC39A4 or SLC39A2 or SLC39A10
   Evidence: PMID 14530970 Closed in the default model.

3605. MAR06370
   zinc [cytosol] -> zinc [extracellular]
   Genes: SLC30A1
   Evidence: PMID 12748859 Closed in the default model.

3606. MAR06059
   H+ [extracellular] + thiamin [extracellular] -> H+ [cytosol] + thiamin [cytosol]
   Genes: SLC19A2 or SLC19A3
   Evidence: PMID 14770311 Closed in the default model.

3607. Transport of Thiamine
   ATP [cytosol] + H2O [cytosol] + thiamin [cytosol] -> ADP [cytosol] + H+ [cytosol] + Pi [cytosol] + thiamin [extracellular]
   Evidence: PMID 10964259, 8254515 Closed in the default model.

3608. Thiamine Transprot (Passive - Red Blood Cell)
   thiamin [extracellular] -> thiamin [cytosol]
   Evidence: PMID 21749716 Closed in the default model.

3609. Thiamine Transport in via Proton Antiport
   H+ [cytosol] + thiamin [extracellular] <-> H+ [extracellular] + thiamin [cytosol]
   Genes: SLC19A2 or SLC19A3

3610. MAR06109
   bilirubin [extracellular] + HCO3- [cytosol] + S-glutathionyl-2-4-dinitrobenzene [cytosol] -> bilirubin [cytosol] + HCO3- [extracellular] + S-glutathionyl-2-4-dinitrobenzene [extracellular]
   Genes: SLCO1A2 and SLCO1B3
   Evidence: PMID 14579113, 11076396 Closed in the default model.

3611. MAR06110
   bilirubin [extracellular] + HCO3- [cytosol] + S-glutathionyl-ethacrynic acid [cytosol] -> bilirubin [cytosol] + HCO3- [extracellular] + S-glutathionyl-ethacrynic acid [extracellular]
   Genes: SLCO1A2 and SLCO1B3
   Evidence: PMID 14579113, 11076396 Closed in the default model.

3612. MAR06185
   HCO3- [cytosol] + prostaglandin D2 [extracellular] + S-glutathionyl-2-4-dinitrobenzene [cytosol] -> HCO3- [extracellular] + prostaglandin D2 [cytosol] + S-glutathionyl-2-4-dinitrobenzene [extracellular]
   Genes: SLCO1B1
   Evidence: PMID 14579113, 11076396 Closed in the default model.

3613. MAR06186
   HCO3- [cytosol] + prostaglandin D2 [extracellular] + S-glutathionyl-ethacrynic acid [cytosol] -> HCO3- [extracellular] + prostaglandin D2 [cytosol] + S-glutathionyl-ethacrynic acid [extracellular]
   Genes: SLCO1B1
   Evidence: PMID 14579113, 11076396 Closed in the default model.

3614. MAR06200
   HCO3- [cytosol] + prostaglandin F2alpha [extracellular] + S-glutathionyl-2-4-dinitrobenzene [cytosol] -> HCO3- [extracellular] + prostaglandin F2alpha [cytosol] + S-glutathionyl-2-4-dinitrobenzene [extracellular]
   Genes: SLCO1B1
   Evidence: PMID 14579113, 11076396 Closed in the default model.

3615. MAR06201
   HCO3- [cytosol] + prostaglandin F2alpha [extracellular] + S-glutathionyl-ethacrynic acid [cytosol] -> HCO3- [extracellular] + prostaglandin F2alpha [cytosol] + S-glutathionyl-ethacrynic acid [extracellular]
   Genes: SLCO1B1
   Evidence: PMID 14579113, 11076396 Closed in the default model.

3616. MAR06354
   deoxyinosine [extracellular] + Na+ [extracellular] -> deoxyinosine [cytosol] + Na+ [cytosol]
   Genes: SLC28A2 or SLC28A3
   Evidence: PMID 12856181, 10772724

3617. MAR06369
   deoxyinosine [cytosol] -> deoxyinosine [extracellular]
   Genes: SLC29A1 or SLC29A2
   Evidence: PMID 12838422, 12006583, 14747464, 16595656, 17187757, 17279066, 7479738 Closed in the default model.

3618. MAR06365
   deoxyinosine [extracellular] + 2 Na+ [extracellular] -> deoxyinosine [cytosol] + 2 Na+ [cytosol]
   Genes: SLC28A3
   Evidence: PMID 12856181 Closed in the default model.

3619. MAR06991
   nitrite [cytosol] <-> nitrite [extracellular]

3620. Nitrite Dioxide Transport, Assumed Diffusion
   H+ [extracellular] + nitrite [extracellular] -> H+ [cytosol] + nitrite [cytosol] Closed in the default model.

3621. MAR07629, EC 3.6.3.8
   ATP [cytosol] + 2 Ca2+ [cytosol] + H2O [cytosol] -> ADP [cytosol] + 2 Ca2+ [extracellular] + H+ [cytosol] + Pi [cytosol]
   Genes: ATP2C1 or ATP2B4 or ATP2C2 or ATP2B3 or ATP2B1 or ATP2A3 or ATP2B2 or ATP2A2 or ATP2A1 Closed in the default model.

3622. Na+/Ca2+-NH4+ Antiport
   Ca2+ [extracellular] + 4 Na+ [cytosol] + NH4+ [extracellular] -> Ca2+ [cytosol] + 4 Na+ [extracellular] + NH4+ [cytosol]
   Genes: SLC24A1 or SLC24A2
   Evidence: PMID 10484410, 10662833, 11294880, 12379639, 14770312, 9478004 Closed in the default model.

3623. MAR07630
   Ca2+ [cytosol] + 3 Na+ [extracellular] -> Ca2+ [extracellular] + 3 Na+ [cytosol]
   Genes: SLC8A3 or SLC8A2 or SLC8A1 Closed in the default model.

3624. Calcium (Ca+2) Transport via Diffusion (Extracellular to Cytosol)
   Ca2+ [extracellular] -> Ca2+ [cytosol]
   Evidence: PMID 21749716 Closed in the default model.

3625. MAR07631
   Ca2+ [cytosol] + K+ [cytosol] + 4 Na+ [extracellular] -> Ca2+ [extracellular] + K+ [extracellular] + 4 Na+ [cytosol]
   Genes: SLC24A1 or SLC24A4 or SLC24A2 or SLC24A3 or SLC24A5 Closed in the default model.

3626. MAR07632
   Ca2+ [cytosol] + 4 Na+ [extracellular] + NH3 [cytosol] -> Ca2+ [extracellular] + 4 Na+ [cytosol] + NH3 [extracellular]
   Genes: SLC24A1 or SLC24A2 Closed in the default model.

3627. Ca ATPase, EC 3.6.3.6
   ATP [cytosol] + Ca2+ [cytosol] + H2O [cytosol] -> ADP [cytosol] + Ca2+ [extracellular] + H+ [extracellular] + Pi [cytosol]
   Genes: ATP2B4 or ATP2B3 or ATP2B1 or ATP2B2
   Evidence: PMID 7876199, 8396145 Closed in the default model.

3628. Transport of Homocarnosine
   Ca2+ [cytosol] + H+ [extracellular] + homocarnosine [cytosol] -> Ca2+ [extracellular] + H+ [cytosol] + homocarnosine [extracellular]
   Evidence: PMID 24514908 Closed in the default model.

3629. MAR07639
   D-aspartate [extracellular] + H+ [extracellular] + K+ [cytosol] + 3 Na+ [extracellular] -> D-aspartate [cytosol] + H+ [cytosol] + K+ [extracellular] + 3 Na+ [cytosol]
   Genes: SLC1A3 or SLC1A6 or SLC1A1 or SLC1A2 or SLC1A7 Closed in the default model.

3630. MAR07640
   D-aspartate [cytosol] <-> D-aspartate [peroxisome]

3631. D-Aspartate Transport, Extracellular
   D-aspartate [cytosol] <-> D-aspartate [extracellular]

3632. MAR07650
   ATP [cytosol] + estradiol-17beta 3-glucuronide [cytosol] + H2O [cytosol] -> ADP [cytosol] + estradiol-17beta 3-glucuronide [extracellular] + H+ [cytosol] + Pi [cytosol]
   Genes: ABCC4

3633. MAR07651
   estradiol-17beta 3-glucuronide [extracellular] + HCO3- [cytosol] -> estradiol-17beta 3-glucuronide [cytosol] + HCO3- [extracellular]
   Genes: SLCO1A2 or SLCO4A1 or SLCO1B3 or SLCO1B1 or SLCO1C1 Closed in the default model.

3634. MAR07649
   estradiol-17beta 3-glucuronide [cytosol] <-> estradiol-17beta 3-glucuronide [endoplasmic reticulum]
   Genes: SLCO1A2 or SLCO4A1 or SLCO1B3 or SLCO1B1 or SLCO1C1

3635. 17Beta-Estradiol 3-Glucosiduronic Acid Transport by ABCa8
   ATP [cytosol] + estradiol-17beta 3-glucuronide [extracellular] + H2O [cytosol] -> ADP [cytosol] + estradiol-17beta 3-glucuronide [cytosol] + H+ [cytosol] + Pi [cytosol]
   Genes: ABCA8 Closed in the default model.

3636. MAR07666
   biotin [extracellular] + H+ [extracellular] -> biotin [cytosol] + H+ [cytosol]
   Genes: SLC16A1

3637. MAR07665
   biotin [cytosol] -> biotin [nucleus] Closed in the default model.

3638. Release of Biotin Across the Basolatral Membrane
   biotin [cytosol] -> biotin [extracellular]
   Evidence: PMID 1953660, 21749321

3639. MAR07667
   ATP [cytosol] + biotin [extracellular] + H2O [cytosol] + 2 Na+ [extracellular] -> ADP [cytosol] + biotin [cytosol] + H+ [cytosol] + 2 Na+ [cytosol] + Pi [cytosol]
   Genes: SLC5A6

3640. MAR09609
   biotin [extracellular] + 2 Na+ [extracellular] -> biotin [cytosol] + 2 Na+ [cytosol]
   Genes: SLC5A6

3641. Biotin Transport via Sodium Symport
   ATP [cytosol] + biotin [extracellular] + H2O [cytosol] + Na+ [extracellular] -> ADP [cytosol] + biotin [cytosol] + H+ [cytosol] + Na+ [cytosol] + Pi [cytosol]
   Genes: SLC5A6
   Evidence: PMID 10329687, 10334869, 12646417, 15561972, 9516450

3642. Biotin Uptake (Antiport)
   biotin [extracellular] + H+ [cytosol] -> biotin [cytosol] + H+ [extracellular]
   Genes: SLC19A3
   Evidence: PMID 14770311, 15623830 Closed in the default model.

3643. MAR08015
   vitamin D3 [cytosol] -> vitamin D3 [extracellular]

3644. MAR08076
   2 HCO3- [cytosol] + Na+ [cytosol] -> 2 HCO3- [extracellular] + Na+ [extracellular]
   Genes: SLC4A7 or SLC4A4 or SLC4A9 or SLC4A5 Closed in the default model.

3645. MAR08077
   3 HCO3- [cytosol] + Na+ [cytosol] -> 3 HCO3- [extracellular] + Na+ [extracellular]
   Genes: SLC4A7 or SLC4A4 or SLC4A9 or SLC4A5 Closed in the default model.

3646. MAR08364
   acetone [extracellular] + H+ [extracellular] -> acetone [cytosol] + H+ [cytosol]
   Genes: SLC16A7 or SLC16A3 or SLC16A1

3647. MAR08365
   acetone [cytosol] + H+ [inner mitochondria] -> acetone [mitochondria] + H+ [mitochondria]
   Genes: SLC16A1

3648. Free Diffusion
   acetone [mitochondria] -> acetone [extracellular]
   Evidence: PMID 4358819

3649. MAR08635
   bilirubin [extracellular] + HCO3- [cytosol] -> bilirubin [cytosol] + HCO3- [extracellular]
   Genes: SLCO1B1 Closed in the default model.

3650. MAR08922
   2 ATP [cytosol] + 2 H2O [cytosol] + 3 L-metanephrine [cytosol] -> 2 ADP [cytosol] + 2 H+ [cytosol] + 3 L-metanephrine [extracellular] + 2 Pi [cytosol]

3651. Transport of Metanephrine
   L-metanephrine [extracellular] -> L-metanephrine [cytosol]
   Evidence: PMID 24870542 Closed in the default model.

3652. Metanephrine Secretion via Secretory Vesicle (ATP Driven), EC 1.1.1.37
   ATP [cytosol] + H2O [cytosol] + L-metanephrine [cytosol] -> ADP [cytosol] + H+ [cytosol] + L-metanephrine [extracellular] + Pi [cytosol] Closed in the default model.

3653. MAR08923
   ATP [cytosol] + H2O [cytosol] + phylloquinone [extracellular] -> ADP [cytosol] + H+ [cytosol] + phylloquinone [cytosol] + Pi [cytosol] Closed in the default model.

3654. Transport of Vitamin K into Lymph
   phylloquinone [cytosol] -> phylloquinone [extracellular]
   Evidence: PMID 18841274 Closed in the default model.

3655. MAR08929
   D-proline [extracellular] + H+ [extracellular] -> D-proline [cytosol] + H+ [cytosol]
   Genes: SLC36A1 Closed in the default model.

3656. D-Proline Transport, Extracellular
   D-proline [cytosol] -> D-proline [extracellular] Closed in the default model.

3657. MAR08932
   HCO3- [cytosol] + prostaglandin D2 [extracellular] -> HCO3- [extracellular] + prostaglandin D2 [cytosol]
   Genes: SLCO2A1 Closed in the default model.

3658. MAR09178
   etiocholanolone [cytosol] <-> etiocholanolone [extracellular]

3659. MAR09180
   D-ornithine [cytosol] <-> D-ornithine [extracellular]

3660. MAR09195
   creatinine [cytosol] <-> creatinine [extracellular]
   Genes: SLC22A2

3661. MAR09619
   creatinine [extracellular] + H+ [extracellular] -> creatinine [cytosol] + H+ [cytosol]
   Genes: SLC47A1 or SLC47A2 Closed in the default model.

3662. MAR09649
   coproporphyrin I [cytosol] <-> coproporphyrin I [extracellular]

3663. Transport by OATP1B Carriers into Extracellular Space
   coproporphyrin I [extracellular] + HCO3- [cytosol] -> coproporphyrin I [cytosol] + HCO3- [extracellular]
   Genes: SLCO1B3 or SLCO1B1
   Evidence: PMID 26383540 Closed in the default model.

3664. Transport by Atb Binding Cassette Transporter ABCc2 into Extracellular Space, EC 3.6.3.44
   ATP [cytosol] + coproporphyrin I [cytosol] + H2O [cytosol] -> ADP [cytosol] + coproporphyrin I [extracellular] + H+ [cytosol] + Pi [cytosol]
   Genes: ABCC2
   Evidence: PMID 19656454 Closed in the default model.

3665. MAR09650
   coproporphyrin III [cytosol] <-> coproporphyrin III [extracellular]

3666. Transport by OATP1B Carriers into Extracellular Space, EC 3.6.3.44
   coproporphyrin III [extracellular] + HCO3- [cytosol] -> coproporphyrin III [cytosol] + HCO3- [extracellular]
   Genes: SLCO1B3 or SLCO1B1 or SLCO2B1
   Evidence: PMID 26383540 Closed in the default model.

3667. Transport by Atb Binding Cassette Transporter ABCc2 into Extracellular Space
   ATP [cytosol] + coproporphyrin III [cytosol] + H2O [cytosol] -> ADP [cytosol] + coproporphyrin III [extracellular] + H+ [cytosol] + Pi [cytosol]
   Genes: ABCC2 or ABCB6
   Evidence: PMID 19656454, 25573285 Closed in the default model.

3668. MAR02116
   vitamin D3 [cytosol] + H+ [inner mitochondria] -> H+ [mitochondria] + vitamin D3 [mitochondria]
   Genes: FOSL1 Closed in the default model.

3669. Vitamin D3 Transport from Mitochondria
   vitamin D3 [mitochondria] -> vitamin D3 [cytosol] Closed in the default model.

3670. Vitamin D3 Transport in Mitochondria
   vitamin D3 [cytosol] -> vitamin D3 [mitochondria] Closed in the default model.

3671. MAR02127
   calcitriol [cytosol] <-> calcitriol [mitochondria]

3672. MAR02141, EC 1.14.13.126
   calcitriol + H+ + NADPH + O2 -> calcitetrol + H2O + NADP+  (mitochondria)
   Genes: CYP24A1

3673. MAR04743
   5-aminolevulinate [cytosol] <-> 5-aminolevulinate [mitochondria]

3674. MAR06332
   ATP [mitochondria] + dADP [cytosol] -> ATP [cytosol] + dADP [mitochondria]
   Genes: SLC25A19
   Evidence: PMID 14598172

3675. MAR07804
   dADP [mitochondria] + dCDP [cytosol] <-> dADP [cytosol] + dCDP [mitochondria]
   Genes: SLC25A19

3676. MAR06335
   ADP [mitochondria] + dADP [cytosol] -> ADP [cytosol] + dADP [mitochondria]
   Genes: SLC25A19
   Evidence: PMID 14598172

3677. MAR07806
   dADP [mitochondria] + dGDP [cytosol] <-> dADP [cytosol] + dGDP [mitochondria]
   Genes: SLC25A19

3678. MAR07812
   dADP [cytosol] + dUDP [mitochondria] <-> dADP [mitochondria] + dUDP [cytosol]
   Genes: SLC25A19

3679. MAR07820
   dADP [cytosol] + dTDP [mitochondria] <-> dADP [mitochondria] + dTDP [cytosol]
   Genes: SLC25A19

3680. MAR07831
   dADP [mitochondria] + dUTP [cytosol] -> dADP [cytosol] + dUTP [mitochondria]
   Genes: SLC25A19

3681. MAR07838
   dADP [mitochondria] + dTTP [cytosol] -> dADP [cytosol] + dTTP [mitochondria]
   Genes: SLC25A19

3682. MAR07844
   dADP [mitochondria] + dCTP [cytosol] -> dADP [cytosol] + dCTP [mitochondria]
   Genes: SLC25A19

3683. MAR07847
   dADP [mitochondria] + dGTP [cytosol] -> dADP [cytosol] + dGTP [mitochondria]
   Genes: SLC25A19

3684. MAR07854
   dADP [mitochondria] + dATP [cytosol] -> dADP [cytosol] + dATP [mitochondria]
   Genes: SLC25A19

3685. MAR07808
   dTDP [cytosol] + dUDP [mitochondria] <-> dTDP [mitochondria] + dUDP [cytosol]
   Genes: SLC25A19

3686. MAR07818
   dGDP [cytosol] + dTDP [mitochondria] <-> dGDP [mitochondria] + dTDP [cytosol]
   Genes: SLC25A19

3687. MAR07810
   dGDP [cytosol] + dUDP [mitochondria] <-> dGDP [mitochondria] + dUDP [cytosol]
   Genes: SLC25A19

3688. MAR07824
   dCDP [mitochondria] + dGDP [cytosol] <-> dCDP [cytosol] + dGDP [mitochondria]
   Genes: SLC25A19

3689. MAR07814
   dCDP [cytosol] + dUDP [mitochondria] <-> dCDP [mitochondria] + dUDP [cytosol]
   Genes: SLC25A19

3690. MAR07822
   dCDP [cytosol] + dTDP [mitochondria] <-> dCDP [mitochondria] + dTDP [cytosol]
   Genes: SLC25A19

3691. MAR07830
   dATP [cytosol] + dCDP [mitochondria] -> dATP [mitochondria] + dCDP [cytosol]
   Genes: SLC25A19

3692. MAR07825
   ADP [mitochondria] + dCDP [cytosol] -> ADP [cytosol] + dCDP [mitochondria]
   Genes: SLC25A19

3693. MAR07832
   dCDP [mitochondria] + dUTP [cytosol] -> dCDP [cytosol] + dUTP [mitochondria]
   Genes: SLC25A19

3694. MAR07826
   ATP [mitochondria] + dCDP [cytosol] -> ATP [cytosol] + dCDP [mitochondria]
   Genes: SLC25A19

3695. MAR07840
   dCDP [mitochondria] + dTTP [cytosol] -> dCDP [cytosol] + dTTP [mitochondria]
   Genes: SLC25A19

3696. MAR07841
   dCDP [mitochondria] + dCTP [cytosol] -> dCDP [cytosol] + dCTP [mitochondria]
   Genes: SLC25A19

3697. MAR07852
   dCDP [mitochondria] + dGTP [cytosol] -> dCDP [cytosol] + dGTP [mitochondria]
   Genes: SLC25A19

3698. MAR07815
   ATP [mitochondria] + dTDP [cytosol] -> ATP [cytosol] + dTDP [mitochondria]
   Genes: SLC25A19

3699. MAR07827
   dTDP [mitochondria] + dUTP [cytosol] -> dTDP [cytosol] + dUTP [mitochondria]
   Genes: SLC25A19

3700. MAR07816
   ADP [mitochondria] + dTDP [cytosol] -> ADP [cytosol] + dTDP [mitochondria]
   Genes: SLC25A19

3701. MAR07836
   dTDP [mitochondria] + dTTP [cytosol] -> dTDP [cytosol] + dTTP [mitochondria]
   Genes: SLC25A19

3702. MAR07856
   dTDP [cytosol] -> dTDP [nucleus] Closed in the default model.

3703. MAR07848
   dATP [cytosol] + dTDP [mitochondria] -> dATP [mitochondria] + dTDP [cytosol]
   Genes: SLC25A19

3704. MAR07850
   dGTP [cytosol] + dTDP [mitochondria] -> dGTP [mitochondria] + dTDP [cytosol]
   Genes: SLC25A19

3705. MAR06334
   ATP [mitochondria] + dUDP [cytosol] -> ATP [cytosol] + dUDP [mitochondria]
   Genes: SLC25A19
   Evidence: PMID 14598172

3706. MAR07828
   dUDP [mitochondria] + dUTP [cytosol] -> dUDP [cytosol] + dUTP [mitochondria]
   Genes: SLC25A19

3707. MAR06337
   ADP [mitochondria] + dUDP [cytosol] -> ADP [cytosol] + dUDP [mitochondria]
   Genes: SLC25A19
   Evidence: PMID 14598172

3708. MAR07835
   dTTP [cytosol] + dUDP [mitochondria] -> dTTP [mitochondria] + dUDP [cytosol]
   Genes: SLC25A19

3709. MAR07858
   dUDP [cytosol] -> dUDP [nucleus] Closed in the default model.

3710. MAR07839
   dATP [cytosol] + dUDP [mitochondria] -> dATP [mitochondria] + dUDP [cytosol]
   Genes: SLC25A19

3711. MAR07842
   dCTP [cytosol] + dUDP [mitochondria] -> dCTP [mitochondria] + dUDP [cytosol]
   Genes: SLC25A19

3712. MAR07849
   dGTP [cytosol] + dUDP [mitochondria] -> dGTP [mitochondria] + dUDP [cytosol]
   Genes: SLC25A19

3713. MAR07829
   dGDP [mitochondria] + dUTP [cytosol] -> dGDP [cytosol] + dUTP [mitochondria]
   Genes: SLC25A19

3714. MAR06333
   ATP [mitochondria] + dGDP [cytosol] -> ATP [cytosol] + dGDP [mitochondria]
   Genes: SLC25A19
   Evidence: PMID 14598172

3715. MAR07837
   dGDP [mitochondria] + dTTP [cytosol] -> dGDP [cytosol] + dTTP [mitochondria]
   Genes: SLC25A19

3716. MAR06336
   ADP [mitochondria] + dGDP [cytosol] -> ADP [cytosol] + dGDP [mitochondria]
   Genes: SLC25A19
   Evidence: PMID 14598172

3717. MAR07843
   dCTP [cytosol] + dGDP [mitochondria] -> dCTP [mitochondria] + dGDP [cytosol]
   Genes: SLC25A19

3718. MAR07851
   dGDP [mitochondria] + dGTP [cytosol] -> dGDP [cytosol] + dGTP [mitochondria]
   Genes: SLC25A19

3719. MAR07853
   dATP [cytosol] + dGDP [mitochondria] -> dATP [mitochondria] + dGDP [cytosol]
   Genes: SLC25A19

3720. MAR09179
   D-ornithine [cytosol] -> D-ornithine [peroxisome] Closed in the default model.

3721. Transport of Ornithine, Peroxisomal
   D-ornithine [peroxisome] + H+ [cytosol] <-> D-ornithine [cytosol] + H+ [peroxisome]
   Evidence: PMID 12807890

3722. Transport of Ornithine, Extracellular Space
   D-ornithine [cytosol] + H+ [extracellular] -> D-ornithine [extracellular] + H+ [cytosol]
   Evidence: PMID 12807890 Closed in the default model.

3723. MAR05424
   N-acetylneuraminate [cytosol] <-> N-acetylneuraminate [nucleus]

3724. MAR08828
   PI pool [cytosol] <-> PI pool [nucleus]

3725. MAR08894
   GMP [cytosol] -> GMP [nucleus] Closed in the default model.

3726. MAR07196
   H+ [cytosol] + N-acetylneuraminate [cytosol] <-> H+ [lysosome] + N-acetylneuraminate [lysosome]
   Genes: SLC17A5

3727. MAR07727
   GMP [cytosol] -> GMP [lysosome] Closed in the default model.

3728. MAR07331
   GMP [cytosol] <-> GMP [Golgi apparatus]

3729. MAR07733
   GDP-L-fucose [cytosol] + GMP [Golgi apparatus] <-> GDP-L-fucose [Golgi apparatus] + GMP [cytosol]
   Genes: SLC35C1

3730. MAR00466
   PS-LD pool [cytosol] -> PS-LD pool [endoplasmic reticulum] Closed in the default model.

3731. MAR01672
   7alpha-hydroxycholest-4-en-3-one [cytosol] <-> 7alpha-hydroxycholest-4-en-3-one [endoplasmic reticulum]
   Evidence: PMID 12543708

3732. Active Transport
   7alpha-hydroxycholest-4-en-3-one [endoplasmic reticulum] + ATP [endoplasmic reticulum] + H2O [endoplasmic reticulum] -> 7alpha-hydroxycholest-4-en-3-one [cytosol] + ADP [endoplasmic reticulum] + H+ [endoplasmic reticulum] + Pi [endoplasmic reticulum]
   Evidence: PMID 12543708 Closed in the default model.

3733. Transport of 7Alpha-Hydroxycholest-4-En-3-One, Active Transport
   7alpha-hydroxycholest-4-en-3-one [cytosol] + ATP [cytosol] + H2O [cytosol] -> ADP [cytosol] + H+ [cytosol] + Pi [cytosol] + 7alpha-hydroxycholest-4-en-3-one [extracellular]
   Genes: ABCB11 or ABCC3 or ABCC11
   Evidence: PMID 19498215 Closed in the default model.

3734. Transport of 7Alpha-Hydroxycholest-4-En-3-One, Sodium Symport
   7alpha-hydroxycholest-4-en-3-one [cytosol] + Na+ [cytosol] -> Na+ [extracellular] + 7alpha-hydroxycholest-4-en-3-one [extracellular]
   Genes: SLC10A1
   Evidence: PMID 19498215 Closed in the default model.

3735. MAR05203
   apoB100 [cytosol] -> apoB100 [endoplasmic reticulum]
   Evidence: PMID 12006608 Closed in the default model.

3736. MAR05211
   apoE [cytosol] -> apoE [endoplasmic reticulum]
   Evidence: PMID 12006608 Closed in the default model.

3737. MAR09177
   etiocholanolone [cytosol] <-> etiocholanolone [endoplasmic reticulum]

3738. Transport of 3Alpha-Hydroxy-5Beta-Androstan-17-One, Endoplasmatic Reticulum
   ATP [cytosol] + etiocholanolone [endoplasmic reticulum] + H2O [cytosol] -> ADP [cytosol] + etiocholanolone [cytosol] + H+ [cytosol] + Pi [cytosol]
   Evidence: PMID 15290871 Closed in the default model.

3739. Transport of 3Alpha-Hydroxy-5Beta-Androstan-17-One, Extracellular
   ATP [cytosol] + etiocholanolone [cytosol] + H2O [cytosol] -> ADP [cytosol] + etiocholanolone [extracellular] + H+ [cytosol] + Pi [cytosol]
   Genes: ABCB1
   Evidence: PMID 15290871

3740. Transport of Pristanoyl Coenzyme A, Peroxisomal
   Pristanoyl Coenzyme A [peroxisome] <-> Pristanoyl Coenzyme A [cytosol]

3741. Transport of Pristanoylcoa from Cytosol to Peroxisomes.
   ATP [cytosol] + H2O [cytosol] + Pristanoyl Coenzyme A [cytosol] -> ADP [cytosol] + H+ [cytosol] + Pi [cytosol] + Pristanoyl Coenzyme A [peroxisome]
   Genes: ABCD3
   Evidence: PMID 11356164 Closed in the default model.

3742. Phosphatidylserine Flippase
   ATP [cytosol] + H2O [cytosol] + PS-LD pool [extracellular] -> ADP [cytosol] + H+ [cytosol] + Pi [cytosol] + PS-LD pool [cytosol]
   Genes: ATP8A1 or ATP10A
   Evidence: PMID 10198212, 10856717, 11353404 Closed in the default model.

3743. Phosphatidylserine Flippase
   ATP [cytosol] + H2O [cytosol] + PS-LD pool [cytosol] -> ADP [cytosol] + H+ [cytosol] + Pi [cytosol] + PS-LD pool [mitochondria]
   Genes: ATP8A1 or ATP10A
   Evidence: PMID 10198212, 10856717, 11353404

3744. Transport of Phosphatidylserine, EC 2.7.8.8
   PS-LD pool [extracellular] <-> PS-LD pool [cytosol]

3745. Phosphatidylserine Transport by ABCa1
   ATP [cytosol] + H2O [cytosol] + PS-LD pool [cytosol] -> ADP [cytosol] + H+ [cytosol] + Pi [cytosol] + PS-LD pool [extracellular]
   Genes: ABCA1 Closed in the default model.

3746. Cholesterol Ester Transporter
   cholesterol-ester pool [extracellular] <-> cholesterol-ester pool [cytosol]
   Evidence: PMID 12840657

3747. Transport of Cholesterol Ester
   cholesterol-ester pool [cytosol] -> cholesterol-ester pool [extracellular] Closed in the default model.

3748. Free Diffusion
   HCO3- [cytosol] -> HCO3- [mitochondria]
   Evidence: PMID 911815 Closed in the default model.

3749. Release of B12 by SIMPle Diffusion
   cobamide-coenzyme [cytosol] -> cobamide-coenzyme [extracellular] Closed in the default model.

3750. Transport of Adenosylcobalamin into the Intestine
   cobamide-coenzyme [extracellular] -> cobamide-coenzyme [cytosol]
   Genes: CUBN and CBLIF and AMN
   Evidence: PMID 19832808 Closed in the default model.

3751. Transport of Glycylproline by the Apical Pept1 Amino Acid Transporters
   H+ [extracellular] + Glycylproline [extracellular] -> H+ [cytosol] + Glycylproline [cytosol]
   Genes: SLC15A1
   Evidence: PMID 7858848, 14965252, 14977407, 10330047 Closed in the default model.

3752. Transport of Glycylproline
   Glycylproline [cytosol] <-> Glycylproline [extracellular]
   Evidence: PMID 24870542

3753. Transport of Leucylleucine by the Apical Pept1 Amino Acid Transporters
   H+ [extracellular] + Leucylleucine [extracellular] -> H+ [cytosol] + Leucylleucine [cytosol]
   Genes: SLC15A1
   Evidence: PMID 7858848, 14965252, 14977407, 10330047 Closed in the default model.

3754. Transport of Leucylleucine, Reversible
   Leucylleucine [cytosol] <-> Leucylleucine [extracellular]
   Evidence: PMID 24870542

3755. Transport of Prolylglycine by the Apical Pept1 Amino Acid Transporters
   H+ [extracellular] + L-Prolinylglycine [extracellular] -> H+ [cytosol] + L-Prolinylglycine [cytosol]
   Genes: SLC15A1
   Evidence: PMID 7858848, 14965252, 14977407, 10330047 Closed in the default model.

3756. Transport of Prolylglycine
   L-Prolinylglycine [cytosol] <-> L-Prolinylglycine [extracellular]
   Evidence: PMID 24870542

3757. Vitamin Transport by ABCa4
   ATP [cytosol] + H2O [cytosol] + retinal [extracellular] -> ADP [cytosol] + H+ [cytosol] + Pi [cytosol] + retinal [cytosol]
   Genes: ABCA4 Closed in the default model.

3758. Transport of Retinal
   retinal [cytosol] <-> retinal [extracellular]
   Evidence: PMID 24870542

3759. Transport of O-Propanoylcarnitine
   Na+ [cytosol] + O-propanoylcarnitine [cytosol] -> Na+ [extracellular] + O-propanoylcarnitine [extracellular]
   Genes: SLC22A5

3760. Transport of O-Propanoylcarnitine
   O-propanoylcarnitine [extracellular] -> O-propanoylcarnitine [cytosol] Closed in the default model.

3761. Transport of O-Propanoylcarnitine, Sodium Symport
   O-propanoylcarnitine [cytosol] -> O-propanoylcarnitine [extracellular] Closed in the default model.

3762. Transport of 6Z,9Z-Octadecadienoylcarnitine
   (6Z,9Z)-octadecadienoylcarnitine [cytosol] + Na+ [cytosol] -> Na+ [extracellular] + (6Z,9Z)-octadecadienoylcarnitine [extracellular]
   Genes: SLC22A5 Closed in the default model.

3763. Transport of 6Z,9Z-Octadecadienoylcarnitine
   (6Z,9Z)-octadecadienoylcarnitine [extracellular] <-> (6Z,9Z)-octadecadienoylcarnitine [cytosol]

3764. Transport of L-Oleoylcarnitine
   Na+ [cytosol] + octadecenoylcarnitine(5) [cytosol] -> Na+ [extracellular] + octadecenoylcarnitine(5) [extracellular]
   Genes: SLC22A5 Closed in the default model.

3765. Transport of L-Oleoylcarnitine
   octadecenoylcarnitine(5) [extracellular] <-> octadecenoylcarnitine(5) [cytosol]

3766. Transport of O-Octadecanoyl-R-Carnitine
   Na+ [cytosol] + stearoylcarnitine [cytosol] -> Na+ [extracellular] + stearoylcarnitine [extracellular]
   Genes: SLC22A5 Closed in the default model.

3767. Transport of O-Octadecanoyl-R-Carnitine
   stearoylcarnitine [extracellular] <-> stearoylcarnitine [cytosol]

3768. Transport of Palmitoleoyl-Carnitine
   Na+ [cytosol] + palmitoleoyl-carnitine [cytosol] -> Na+ [extracellular] + palmitoleoyl-carnitine [extracellular]
   Genes: SLC22A5 Closed in the default model.

3769. Transport of Palmitoleoyl-Carnitine
   palmitoleoyl-carnitine [extracellular] <-> palmitoleoyl-carnitine [cytosol]

3770. Transport of Elaidic Carnitine, Sodium Symport, EC 3.1.1.4
   (9E)-octadecenoylcarnitine [cytosol] + Na+ [cytosol] -> Na+ [extracellular] + (9E)-octadecenoylcarnitine [extracellular] Closed in the default model.

3771. Transport of Elaidic Carnitine
   (9E)-octadecenoylcarnitine [extracellular] -> (9E)-octadecenoylcarnitine [cytosol] Closed in the default model.

3772. Transport of Elaidic Carnitine by Diffusion
   (9E)-octadecenoylcarnitine [cytosol] -> (9E)-octadecenoylcarnitine [extracellular] Closed in the default model.

3773. Transport of Tetradecanoyl Carnitine, Sodium Symport, EC 3.1.1.4
   Na+ [cytosol] + tetradecenoylcarnitine(5) [cytosol] -> Na+ [extracellular] + tetradecenoylcarnitine(5) [extracellular] Closed in the default model.

3774. Transport of Tetradecanoyl Carnitine
   tetradecenoylcarnitine(5) [extracellular] <-> tetradecenoylcarnitine(5) [cytosol]

3775. Transport of 12-Hydroperoxyeicosa-5, 8, 10, 14-Tetraenoate, by FATP, EC 3.1.1.4
   12(S)-HPETE [cytosol] + ATP [cytosol] + H2O [cytosol] -> 12(S)-HPETE [extracellular] + ADP [cytosol] + H+ [cytosol] + Pi [cytosol]
   Evidence: PMID 9831619, 5555776, 23104810 Closed in the default model.

3776. Transport of 12-Hydroperoxyeicosa-5, 8, 10, 14-Tetraenoate, by Diffusion
   12(S)-HPETE [extracellular] -> 12(S)-HPETE [cytosol]
   Evidence: PMID 17494091, 17164132, 8593700

3777. Transport of 15(S)-HPETE, Active Transport, EC 3.1.1.4
   15(S)-HPETE [cytosol] + ATP [cytosol] + H2O [cytosol] -> ADP [cytosol] + H+ [cytosol] + Pi [cytosol] + 15(S)-HPETE [extracellular]
   Evidence: PMID 23104810 Closed in the default model.

3778. Transport of 15(S)-HPETE, Diffusion
   15(S)-HPETE [extracellular] -> 15(S)-HPETE [cytosol]
   Evidence: PMID 17494091, 17164132, 8593700

3779. Transport of 5-Amino-4-Oxopentanoate, Proton Symport, EC 3.1.1.4
   5-aminolevulinate [cytosol] + 2 H+ [cytosol] <-> 2 H+ [extracellular] + 5-aminolevulinate [extracellular]
   Evidence: PMID 11752223

3780. 5-Aminolevulinate Transport in via Proton Symport
   H+ [extracellular] + 5-aminolevulinate [extracellular] -> 5-aminolevulinate [cytosol] + H+ [cytosol]
   Evidence: PMID 21749716 Closed in the default model.

3781. Transport of 11, 12-EET, FATP
   11,12-EET [cytosol] + ATP [cytosol] + H2O [cytosol] -> ADP [cytosol] + H+ [cytosol] + Pi [cytosol] + 11,12-EET [extracellular]
   Evidence: PMID 23104810 Closed in the default model.

3782. Transport of 11, 12-EET, Diffusion
   11,12-EET [extracellular] -> 11,12-EET [cytosol]
   Evidence: PMID 17494091, 17164132, 8593700

3783. Transport of 14, 15-EET, Active Transport
   14,15-EET [cytosol] + ATP [cytosol] + H2O [cytosol] -> ADP [cytosol] + H+ [cytosol] + Pi [cytosol] + 14,15-EET [extracellular]
   Evidence: PMID 9831619, 5555776, 23104810 Closed in the default model.

3784. Transport of 14, 15-EET, Diffusion
   14,15-EET [extracellular] -> 14,15-EET [cytosol]
   Evidence: PMID 17494091, 17164132, 8593700

3785. Transport of 12S-HHT, FATP
   12(S)-HHT [cytosol] + ATP [cytosol] + H2O [cytosol] -> ADP [cytosol] + H+ [cytosol] + Pi [cytosol] + 12(S)-HHT [extracellular]
   Evidence: PMID 24653705, 9831619, 5555776, 23104810

3786. Transport of 12S-HHT by Diffusion
   12(S)-HHT [extracellular] -> 12(S)-HHT [cytosol]
   Evidence: PMID 17494091, 17164132, 8593700 Closed in the default model.

3787. Transport of 15-Hydroxy- (8Z, 11Z, 13E)-Eicosatrienoate, Active Transport
   15(S)-HETrE [cytosol] + ATP [cytosol] + H2O [cytosol] -> ADP [cytosol] + H+ [cytosol] + Pi [cytosol] + 15(S)-HETrE [extracellular]
   Evidence: PMID 24653705, 9831619, 5555776, 23104810

3788. Transport of 15-Hydroxy- (8Z, 11Z, 13E)-Eicosatrienoate, Active
   ATP [cytosol] + H2O [cytosol] + 15(S)-HETrE [extracellular] -> 15(S)-HETrE [cytosol] + ADP [cytosol] + H+ [cytosol] + Pi [cytosol]
   Genes: SLC27A5 or SLC27A6 or SLC27A1 or SLC27A2 or SLC27A3 or SLC27A4
   Evidence: PMID 16868315, 17901542, 16357361, 17495600 Closed in the default model.

3789. Transport of 15(S)-HEPE, Active Transport
   15(S)-HEPE [cytosol] + ATP [cytosol] + H2O [cytosol] -> ADP [cytosol] + H+ [cytosol] + Pi [cytosol] + 15(S)-HEPE [extracellular]
   Evidence: PMID 24653705, 9831619, 5555776, 23104810 Closed in the default model.

3790. Transport of 15(S)-HEPE, Diffusion
   15(S)-HEPE [extracellular] -> 15(S)-HEPE [cytosol]
   Evidence: PMID 17494091, 17164132, 8593700

3791. Transport of 14, 15-DIHETE, Active Transport
   14,15-DiHETE [cytosol] + ATP [cytosol] + H2O [cytosol] -> ADP [cytosol] + H+ [cytosol] + Pi [cytosol] + 14,15-DiHETE [extracellular]
   Evidence: PMID 24653705, 9831619, 5555776, 23104810

3792. Transport of 14, 15-DIHETE, Diffusion
   14,15-DiHETE [extracellular] -> 14,15-DiHETE [cytosol]
   Evidence: PMID 17494091, 17164132, 8593700 Closed in the default model.

3793. Malonate Transport, Antiport with Chloride
   chloride [extracellular] + malonate [cytosol] -> chloride [cytosol] + malonate [extracellular]
   Evidence: PMID 3627105 Closed in the default model.

3794. Secretion of P-Cresol Sulfate
   P-Cresol Sulfate [cytosol] -> P-Cresol Sulfate [extracellular]
   Evidence: PMID 21343587 Closed in the default model.

3795. Uptake of P-Cresol Sulfate
   P-Cresol Sulfate [extracellular] -> P-Cresol Sulfate [cytosol]
   Evidence: PMID 21343587 Closed in the default model.

3796. 3-Hydroxycinnamic Acid Uptake
   3-Hydroxycinnamic Acid [extracellular] -> 3-Hydroxycinnamic Acid [cytosol]
   Evidence: PMID 12904817 Closed in the default model.

3797. 3-Hydroxycinanmic Acid Secretion
   3-Hydroxycinnamic Acid [cytosol] -> 3-Hydroxycinnamic Acid [extracellular]
   Evidence: PMID 12904817 Closed in the default model.

3798. 3-Hydroxyphenylpropionic Acid Uptake
   3-Hydroxyphenylpropionic Acid (3-Hppa) [extracellular] -> 3-Hydroxyphenylpropionic Acid (3-Hppa) [cytosol]
   Evidence: PMID 12904817, 12663291 Closed in the default model.

3799. 3-Hydroxyphenylpropionic Acid Secretion
   3-Hydroxyphenylpropionic Acid (3-Hppa) [cytosol] -> 3-Hydroxyphenylpropionic Acid (3-Hppa) [extracellular]
   Evidence: PMID 12904817, 12663291 Closed in the default model.

3800. Transport of L-Normetanephrine
   normetanephrine [extracellular] -> normetanephrine [cytosol]
   Evidence: PMID 24870542 Closed in the default model.

3801. L-Normetanephrine Seceretion via Secretory Vesicle (ATP Driven)
   2 ATP [cytosol] + 2 H2O [cytosol] + 3 normetanephrine [cytosol] -> 2 ADP [cytosol] + 2 H+ [cytosol] + 2 Pi [cytosol] + 3 normetanephrine [extracellular]
   Evidence: PMID 21749716

3802. N-Acetylneuraminate Proton Symport, EC 3.1.4.12
   H+ [extracellular] + N-acetylneuraminate [extracellular] -> H+ [cytosol] + N-acetylneuraminate [cytosol]
   Evidence: PMID 21749716

3803. N-Acetylneuraminate Export
   N-acetylneuraminate [cytosol] -> N-acetylneuraminate [extracellular]
   Evidence: PMID 25901891 Closed in the default model.

3804. Transport of 1-Phosphatidyl-1D-Myo-Inositol
   PI pool [cytosol] -> PI pool [extracellular]
   Evidence: PMID 8145081 Closed in the default model.

3805. Transport of 1-Phosphatidyl-1D-Myo-Inositol, Vescicular, EC 3.6.3.44, 3.6.3.1
   PI pool [extracellular] -> PI pool [cytosol]
   Evidence: PMID 10856719

3806. Transport of 1-Palmitoylglycerophosphoinositol
   1-Palmitoylglycerophosphoinositol [cytosol] -> 1-Palmitoylglycerophosphoinositol [extracellular]
   Evidence: PMID 8145081 Closed in the default model.

3807. Transport of 1-Palmitoylglycerophosphoinositol, Vescicular
   1-Palmitoylglycerophosphoinositol [extracellular] -> 1-Palmitoylglycerophosphoinositol [cytosol]
   Evidence: PMID 10856719 Closed in the default model.